Thermotoga_maritima_MSB8_SEED_model (yw595/SEED): Arginine Biosynthesis
Organism: Thermotoga maritima MSB8
9 reactions and 8 genes.

reaction | equation | compartment | EC | gene rule | PMID
rxn01637: N2-Acetyl-L-ornithine:2-oxoglutarate aminotransferase | 2-Oxoglutarate + N-Acetylornithine ⇌ L-Glutamate + 2-Acetamido-5-oxopentanoate | cytosol | 2.6.1.11 | peg.1766 | -
rxn01636: N2-Acetyl-L-ornithine:L-glutamate N-acetyltransferase | L-Glutamate + N-Acetylornithine ⇌ Ornithine + N-Acetyl-L-glutamate | cytosol | 2.3.1.35 | peg.1764 | -
rxn01019: Carbamoyl-phosphate:L-ornithine carbamoyltransferase | Ornithine + Carbamoylphosphate → Phosphate + 2 H+ + Citrulline | cytosol | 2.1.3.3 | peg.1087 | -
rxn01434: L-Citrulline:L-aspartate ligase (AMP-forming) | ATP + L-Aspartate + Citrulline ⇌ PPi + AMP + L-Argininosuccinate | cytosol | 6.3.4.5 | peg.1761 | -
rxn00802: N-(L-Argininosuccinate) arginie-lyase | L-Argininosuccinate ⇌ L-Arginine + Fumarate | cytosol | 4.3.2.1 | peg.1762 | -
rxn00469: N2-Acetyl-L-ornithine amidohydrolase | H2O + N-Acetylornithine ⇌ Acetate + Ornithine | cytosol | 3.5.1.16 | peg.1650 | -
rxn01917: ATP:N-acetyl-L-glutamate 5-phosphotransferase | ATP + H+ + N-Acetyl-L-glutamate ⇌ ADP + n-acetylglutamyl-phosphate | cytosol | 2.7.2.8 | peg.1765 | -
rxn02465: N-Acetyl-L-glutamate-5-semialdehyde:NADP+ 5-oxidoreductase | NADPH + n-acetylglutamyl-phosphate → NADP + Phosphate + 2-Acetamido-5-oxopentanoate | cytosol | 1.2.1.38 | peg.1763 | -
rxn00192: Acetyl-CoA:L-glutamate N-acetyltransferase | Acetyl-CoA + L-Glutamate → CoA + H+ + N-Acetyl-L-glutamate | cytosol | 2.3.1.1 | peg.1764 | -